One subsystem of SRR9220022.asm1 (Gibbons-Lab/2021_microbiome_course_data), a genome-scale metabolic model of an organism or community that the file does not name: 8 reactions and 4 genes.
The model file names no subsystems; reactions are grouped by the subsystem or pathway that their identifiers have in BiGG, VMH, KEGG or MetaCyc, so a group may be only a fragment of its pathway.

reaction | equation | compartment | EC | gene rule | PMID
Carboxymycobactin secretion  to periplasm | Carboxymycobactin T (R=8 carbon, final carbon is carboxyl group) [cytosol] + H+ [periplasm] → Carboxymycobactin T (R=8 carbon, final carbon is carboxyl group) [periplasm] + H+ [cytosol] | several | - | - | -
Carboxymycobactin secretion  to extracellular | Carboxymycobactin T (R=8 carbon, final carbon is carboxyl group) [periplasm] + H+ [periplasm] → Carboxymycobactin T (R=8 carbon, final carbon is carboxyl group) [extracellular space] + H+ [cytosol] | several | - | - | -
Iron transport from ferric dicitrate via ABC system  periplasm | ATP [cytosol] + Fe(III)dicitrate [periplasm] + H2O [cytosol] → ADP [cytosol] + Fe(III)dicitrate [cytosol] + H+ [cytosol] + Phosphate [cytosol] | several | - | k141_1492_23 or k141_847_62 or (k141_847_60 and k141_847_62) | -
Ferric dicitrate chelation | 2 Citrate + Iron (Fe3+) ⇌ Fe(III)dicitrate | cytosol | - | none (spontaneous) | -
Ferrypioverdine  Pputida specific  Ton dependent transport | Ferrypyoverdine P putida KT2440 specific [extracellular space] + H+ [periplasm] → Ferrypyoverdine P putida KT2440 specific [periplasm] + H+ [cytosol] | several | - | - | -
Ferrypyoverdine  dissociation reduction  Pputida specific | 2 Ferrypyoverdine P putida KT2440 specific + Reduced pyrroloquinoline-quinone ⇌ 2 Fe2+ + 2 H+ + Pyrroloquinoline-quinone + 2 Pyoverdine P putida specific | periplasm | - | - | -
Pyoverdine export system | ATP [cytosol] + H2O [cytosol] + Pyoverdine P putida specific [periplasm] → ADP [cytosol] + H+ [cytosol] + Phosphate [cytosol] + Pyoverdine P putida specific [extracellular space] | several | - | k141_584_8 | -
Ferripyoverdine complex formation  P putida KT2440 specific | Iron (Fe3+) + Pyoverdine P putida specific ⇌ Ferrypyoverdine P putida KT2440 specific | extracellular space | - | none (spontaneous) | -

Genes: k141_1492_23, k141_847_62, k141_847_60, k141_584_8

Subsystem: Iron uptake and metabolism